gapfilled_model (danielriosgarza/state_of_the_art_gapfilling): genome-scale metabolic model of an organism or community that the file does not name
File gapfilled_model.sbml in the GitHub repository danielriosgarza/state_of_the_art_gapfilling.

The model has 861 reactions, 926 metabolites and 0 genes. Metabolites by compartment: cytosol 857, extracellular space 69.
The model file names no subsystems; reactions are grouped by the subsystem or pathway that their identifiers have in BiGG, VMH, KEGG or MetaCyc, so a group may be only a fragment of its pathway.

Subsystems (reactions, genes):
- Reactions with no subsystem: 265, 0
- Exchange and demand reactions: 73, 0
- Transport: 68, 0
- Purine metabolism: 35, 0
- Pyrimidine metabolism: 28, 0
- Porphyrin and chlorophyll metabolism: 25, 0
- Fatty acid biosynthesis: 19, 0
- Phenylalanine, tyrosine and tryptophan biosynthesis: 17, 0
- Glycine, serine and threonine metabolism: 17, 0
- Glycolysis / Gluconeogenesis: 14, 0
- Terpenoid backbone biosynthesis: 13, 0
- Ubiquinone and other terpenoid-quinone biosynthesis: 13, 0
- Folate biosynthesis: 12, 0
- Arginine and proline metabolism: 12, 0
- Cysteine and methionine metabolism: 12, 0
- Fatty acid elongation: 11, 0
- Citrate cycle (TCA cycle): 11, 0
- Histidine metabolism: 10, 0
- Lipopolysaccharide biosynthesis: 10, 0
- Pantothenate and CoA biosynthesis: 9, 0
- Alanine, aspartate and glutamate metabolism: 8, 0
- Nicotinate and nicotinamide metabolism: 8, 0
- Glyoxylate and dicarboxylate metabolism: 8, 0
- Riboflavin metabolism: 8, 0
- Vitamin B6 metabolism: 7, 0
- One carbon pool by folate: 7, 0
- Lysine biosynthesis: 6, 0
- Pyruvate metabolism: 6, 0
- Amino sugar and nucleotide sugar metabolism: 6, 0
- Peptidoglycan biosynthesis: 6, 0
- Valine, leucine and isoleucine degradation: 6, 0
- Propanoate metabolism: 6, 0
- Glutathione metabolism: 5, 0
- Pentose phosphate pathway: 5, 0
- Starch and sucrose metabolism: 5, 0
- Thiamine metabolism: 5, 0
- Valine, leucine and isoleucine biosynthesis: 5, 0
- Carbon fixation in photosynthetic organisms: 4, 0
- Streptomycin biosynthesis: 3, 0
- Carotenoid biosynthesis: 3, 0
- Glycerophospholipid metabolism: 3, 0
- beta-Alanine metabolism: 3, 0
- Biotin metabolism: 3, 0
- Glycerolipid metabolism: 3, 0
- Fructose and mannose metabolism: 2, 0
- Taurine and hypotaurine metabolism: 2, 0
- Phenylalanine metabolism: 2, 0
- D-Alanine metabolism: 2, 0
- Methane metabolism: 2, 0
- adenosylcobalamin biosynthesis II (aerobic): 2, 0
- Nitrogen metabolism: 2, 0
- Inositol phosphate metabolism: 2, 0
- long-chain fatty acid activation: 2, 0
- Butanoate metabolism: 2, 0
- superpathway of chorismate metabolism: 2, 0
- Lysine degradation: 2, 0
- Pentose and glucuronate interconversions: 2, 0
- peptidoglycan biosynthesis II (staphylococci): 2, 0
- Fatty Acid Degradation: 2, 0
- Sulfur metabolism: 2, 0
- trehalose biosynthesis I: 1, 0
- Cyanoamino acid metabolism: 1, 0
- Biosynthesis of siderophore group nonribosomal peptides: 1, 0
- L-isoleucine degradation I: 1, 0
- Galactose metabolism: 1, 0
- rubber biosynthesis: 1, 0
- bacteriochlorophyll a biosynthesis: 1, 0
- (aminomethyl)phosphonate degradation: 1, 0
- indolmycin biosynthesis: 1, 0
- aerobic respiration I (cytochrome c): 1, 0
- beta-alanine biosynthesis II: 1, 0
- superpathway of cytosolic glycolysis (plants), pyruvate dehydrogenase and TCA cycle: 1, 0
- narbomycin, pikromycin and novapikromycin biosynthesis: 1, 0
- L-phenylalanine degradation III: 1, 0
- Lipid A-core biosynthesis (E. coli K-12): 1, 0
- Biosynthesis of 12-, 14- and 16-membered macrolides: 1, 0
- ATP biosynthesis: 1, 0
- Styrene degradation: 1, 0
- ophiobolin F biosynthesis: 1, 0
- Carbon fixation pathways in prokaryotes: 1, 0
- Aminobenzoate degradation: 1, 0
- Tryptophan metabolism: 1, 0
- arachidonate biosynthesis II (bacteria): 1, 0
- L-isoleucine biosynthesis V: 1, 0
- L-leucine degradation I: 1, 0
- superoxide radicals degradation: 1, 0